Lysine metabolism in Homo sapiens
Subsystem of ecModel_batch (SysBioChalmers/EnzymeConstrained_humanModels), a genome-scale metabolic model of Homo sapiens. It holds 188 reactions and 51 genes.

- lysine => L-lysine + H2O in the cytosol. HMR_6974, no gene assigned.
- L-lysine + SAM => pmet_HMR_6975 in the cytosol. (arm), encoded by (KMT2C and KMT2B) or (KMT2C and KMT2D) or KMT2E or SETD1A or SUV39H1 or DOT1L or NSD2 or KMT5B or ASH1L or KMT2A or KMT5C or SETDB2 or SETD1B or SETDB1 or ENSG00000145391 or NSD3 or SUV39H2 or NSD1 or SETMAR or EHMT1 or SETD2 or KMT5A or SMYD3 or EHMT2.
- pmet_HMR_6975 [cytosol] + 0.045537 prot_Q8NEZ4 [extracellular] + 0.045537 prot_Q9UMN6 [extracellular] => N6-methyl-L-lysine [cytosol] + SAH [cytosol]. (No1), encoded by KMT2C and KMT2B.
- N6-methyl-L-lysine + SAM => pmet_HMR_6976 in the cytosol. (arm), encoded by (KMT2C and KMT2B) or (KMT2C and KMT2D) or KMT2E or SETD1A or SUV39H1 or DOT1L or NSD2 or KMT5B or ASH1L or KMT2A or KMT5C or SETDB2 or SETD1B or SETDB1 or ENSG00000145391 or NSD3 or SUV39H2 or NSD1 or SETMAR or EHMT1 or SETD2 or KMT5A or SMYD3 or EHMT2.
- 0.045537 prot_Q8NEZ4 [extracellular] + 0.045537 prot_Q9UMN6 [extracellular] + pmet_HMR_6976 [cytosol] => N6,N6-dimethyl-L-lysine [cytosol] + SAH [cytosol]. (No1), encoded by KMT2C and KMT2B.
- N6,N6-dimethyl-L-lysine + SAM => pmet_HMR_6977 in the cytosol. (arm), encoded by (KMT2C and KMT2B) or (KMT2C and KMT2D) or KMT2E or SETD1A or SUV39H1 or DOT1L or NSD2 or KMT5B or ASH1L or KMT2A or KMT5C or SETDB2 or SETD1B or SETDB1 or ENSG00000145391 or NSD3 or SUV39H2 or NSD1 or SETMAR or EHMT1 or SETD2 or KMT5A or SMYD3 or EHMT2.
- 0.045537 prot_Q8NEZ4 [extracellular] + 0.045537 prot_Q9UMN6 [extracellular] + pmet_HMR_6977 [cytosol] => N6,N6,N6-trimethyl-L-lysine [cytosol] + SAH [cytosol]. (No1), encoded by KMT2C and KMT2B.
- N6,N6,N6-trimethyl-L-lysine [cytosol] + H2O [cytosol] + 6.6454e-07 prot_P61009 [extracellular] + 6.6454e-07 prot_P67812 [extracellular] + 6.6454e-07 prot_Q15005 [extracellular] + 6.6454e-07 prot_Q9BY50 [extracellular] + 6.6454e-07 prot_Q9Y6A9 [extracellular] => 2 H+ [cytosol] + N6,N6,N6-trimethyl-L-lysine [cytosol]. (No1), encoded by SPCS1 and SPCS2 and SPCS3 and SEC11A and SEC11C.
- AKG [cytosol] + N6,N6,N6-trimethyl-L-lysine [cytosol] + O2 [cytosol] + 0.0032691 prot_Q9NVH6 [extracellular] => 3-hydroxy-N6,N6,N6-trimethyl-L-lysine [cytosol] + CO2 [cytosol] + succinate [cytosol]. (No1), encoded by TMLHE.
- 3-hydroxy-N6,N6,N6-trimethyl-L-lysine [cytosol] + H+ [cytosol] + 1.8519e-05 prot_P34897 [extracellular] => 4-trimethylammoniobutanal [cytosol] + glycine [cytosol]. (No1), encoded by SHMT2.
- 4-trimethylammoniobutanal [cytosol] + H2O [cytosol] + NAD+ [cytosol] + 7.9365e-05 prot_P49189 [extracellular] => gamma-butyrobetaine [cytosol] + 2 H+ [cytosol] + NADH [cytosol]. (No1), encoded by ALDH9A1.
- AKG [cytosol] + gamma-butyrobetaine [cytosol] + O2 [cytosol] + 8.1699e-06 prot_O75936 [extracellular] => CO2 [cytosol] + L-carnitine [cytosol] + succinate [cytosol]. (No1), encoded by BBOX1.
- 0.045537 prot_Q8NEZ4 [extracellular] + 0.045537 prot_O14686 [extracellular] + pmet_HMR_6977 [cytosol] => N6,N6,N6-trimethyl-L-lysine [cytosol] + SAH [cytosol]. (No2), encoded by KMT2C and KMT2D.
- 0.045537 prot_Q8IZD2 [extracellular] + pmet_HMR_6977 [cytosol] => N6,N6,N6-trimethyl-L-lysine [cytosol] + SAH [cytosol]. (No3), encoded by KMT2E.
- 0.045537 prot_O15047 [extracellular] + pmet_HMR_6977 [cytosol] => N6,N6,N6-trimethyl-L-lysine [cytosol] + SAH [cytosol]. (No4), encoded by SETD1A.
- 0.045537 prot_O43463 [extracellular] + pmet_HMR_6977 [cytosol] => N6,N6,N6-trimethyl-L-lysine [cytosol] + SAH [cytosol]. (No5), encoded by SUV39H1.
- 0.045537 prot_Q8TEK3 [extracellular] + pmet_HMR_6977 [cytosol] => N6,N6,N6-trimethyl-L-lysine [cytosol] + SAH [cytosol]. (No6), encoded by DOT1L.
- 0.045537 prot_O96028 [extracellular] + pmet_HMR_6977 [cytosol] => N6,N6,N6-trimethyl-L-lysine [cytosol] + SAH [cytosol]. (No7), encoded by NSD2.
- 0.045537 prot_Q4FZB7 [extracellular] + pmet_HMR_6977 [cytosol] => N6,N6,N6-trimethyl-L-lysine [cytosol] + SAH [cytosol]. (No8), encoded by KMT5B.
- 0.045537 prot_Q9NR48 [extracellular] + pmet_HMR_6977 [cytosol] => N6,N6,N6-trimethyl-L-lysine [cytosol] + SAH [cytosol]. (No9), encoded by ASH1L.
- 0.045537 prot_Q03164 [extracellular] + pmet_HMR_6977 [cytosol] => N6,N6,N6-trimethyl-L-lysine [cytosol] + SAH [cytosol]. (No10), encoded by KMT2A.
- 0.045537 prot_Q86Y97 [extracellular] + pmet_HMR_6977 [cytosol] => N6,N6,N6-trimethyl-L-lysine [cytosol] + SAH [cytosol]. (No11), encoded by KMT5C.
- 0.045537 prot_Q96T68 [extracellular] + pmet_HMR_6977 [cytosol] => N6,N6,N6-trimethyl-L-lysine [cytosol] + SAH [cytosol]. (No12), encoded by SETDB2.
- 0.045537 prot_Q9UPS6 [extracellular] + pmet_HMR_6977 [cytosol] => N6,N6,N6-trimethyl-L-lysine [cytosol] + SAH [cytosol]. (No13), encoded by SETD1B.
- 0.045537 prot_Q15047 [extracellular] + pmet_HMR_6977 [cytosol] => N6,N6,N6-trimethyl-L-lysine [cytosol] + SAH [cytosol]. (No14), encoded by SETDB1.
- 0.045537 prot_Q8WTS6 [extracellular] + pmet_HMR_6977 [cytosol] => N6,N6,N6-trimethyl-L-lysine [cytosol] + SAH [cytosol]. (No15), encoded by ENSG00000145391.
- 0.045537 prot_Q9BZ95 [extracellular] + pmet_HMR_6977 [cytosol] => N6,N6,N6-trimethyl-L-lysine [cytosol] + SAH [cytosol]. (No16), encoded by NSD3.
- 0.045537 prot_Q9H5I1 [extracellular] + pmet_HMR_6977 [cytosol] => N6,N6,N6-trimethyl-L-lysine [cytosol] + SAH [cytosol]. (No17), encoded by SUV39H2.
- 0.045537 prot_Q96L73 [extracellular] + pmet_HMR_6977 [cytosol] => N6,N6,N6-trimethyl-L-lysine [cytosol] + SAH [cytosol]. (No18), encoded by NSD1.
- 2.2011e-08 prot_Q53H47 [extracellular] + pmet_HMR_6977 [cytosol] => N6,N6,N6-trimethyl-L-lysine [cytosol] + SAH [cytosol]. (No19), encoded by SETMAR.
- 3.1566e-06 prot_Q9H9B1 [extracellular] + pmet_HMR_6977 [cytosol] => N6,N6,N6-trimethyl-L-lysine [cytosol] + SAH [cytosol]. (No20), encoded by EHMT1.
- 0.045537 prot_Q9BYW2 [extracellular] + pmet_HMR_6977 [cytosol] => N6,N6,N6-trimethyl-L-lysine [cytosol] + SAH [cytosol]. (No21), encoded by SETD2.
- 3.1566e-06 prot_Q9NQR1 [extracellular] + pmet_HMR_6977 [cytosol] => N6,N6,N6-trimethyl-L-lysine [cytosol] + SAH [cytosol]. (No22), encoded by KMT5A.
- 0.045537 prot_Q9H7B4 [extracellular] + pmet_HMR_6977 [cytosol] => N6,N6,N6-trimethyl-L-lysine [cytosol] + SAH [cytosol]. (No23), encoded by SMYD3.
- 3.1566e-06 prot_Q96KQ7 [extracellular] + pmet_HMR_6977 [cytosol] => N6,N6,N6-trimethyl-L-lysine [cytosol] + SAH [cytosol]. (No24), encoded by EHMT2.
- 0.045537 prot_Q8NEZ4 [extracellular] + 0.045537 prot_O14686 [extracellular] + pmet_HMR_6976 [cytosol] => N6,N6-dimethyl-L-lysine [cytosol] + SAH [cytosol]. (No2), encoded by KMT2C and KMT2D.
- 0.045537 prot_Q8IZD2 [extracellular] + pmet_HMR_6976 [cytosol] => N6,N6-dimethyl-L-lysine [cytosol] + SAH [cytosol]. (No3), encoded by KMT2E.
- 0.045537 prot_O15047 [extracellular] + pmet_HMR_6976 [cytosol] => N6,N6-dimethyl-L-lysine [cytosol] + SAH [cytosol]. (No4), encoded by SETD1A.
- 0.045537 prot_O43463 [extracellular] + pmet_HMR_6976 [cytosol] => N6,N6-dimethyl-L-lysine [cytosol] + SAH [cytosol]. (No5), encoded by SUV39H1.
- 0.045537 prot_Q8TEK3 [extracellular] + pmet_HMR_6976 [cytosol] => N6,N6-dimethyl-L-lysine [cytosol] + SAH [cytosol]. (No6), encoded by DOT1L.
- 0.045537 prot_O96028 [extracellular] + pmet_HMR_6976 [cytosol] => N6,N6-dimethyl-L-lysine [cytosol] + SAH [cytosol]. (No7), encoded by NSD2.
- 0.045537 prot_Q4FZB7 [extracellular] + pmet_HMR_6976 [cytosol] => N6,N6-dimethyl-L-lysine [cytosol] + SAH [cytosol]. (No8), encoded by KMT5B.
- 0.045537 prot_Q9NR48 [extracellular] + pmet_HMR_6976 [cytosol] => N6,N6-dimethyl-L-lysine [cytosol] + SAH [cytosol]. (No9), encoded by ASH1L.
- 0.045537 prot_Q03164 [extracellular] + pmet_HMR_6976 [cytosol] => N6,N6-dimethyl-L-lysine [cytosol] + SAH [cytosol]. (No10), encoded by KMT2A.
- 0.045537 prot_Q86Y97 [extracellular] + pmet_HMR_6976 [cytosol] => N6,N6-dimethyl-L-lysine [cytosol] + SAH [cytosol]. (No11), encoded by KMT5C.
- 0.045537 prot_Q96T68 [extracellular] + pmet_HMR_6976 [cytosol] => N6,N6-dimethyl-L-lysine [cytosol] + SAH [cytosol]. (No12), encoded by SETDB2.
- 0.045537 prot_Q9UPS6 [extracellular] + pmet_HMR_6976 [cytosol] => N6,N6-dimethyl-L-lysine [cytosol] + SAH [cytosol]. (No13), encoded by SETD1B.
- 0.045537 prot_Q15047 [extracellular] + pmet_HMR_6976 [cytosol] => N6,N6-dimethyl-L-lysine [cytosol] + SAH [cytosol]. (No14), encoded by SETDB1.
- 0.045537 prot_Q8WTS6 [extracellular] + pmet_HMR_6976 [cytosol] => N6,N6-dimethyl-L-lysine [cytosol] + SAH [cytosol]. (No15), encoded by ENSG00000145391.
- 0.045537 prot_Q9BZ95 [extracellular] + pmet_HMR_6976 [cytosol] => N6,N6-dimethyl-L-lysine [cytosol] + SAH [cytosol]. (No16), encoded by NSD3.
- 0.045537 prot_Q9H5I1 [extracellular] + pmet_HMR_6976 [cytosol] => N6,N6-dimethyl-L-lysine [cytosol] + SAH [cytosol]. (No17), encoded by SUV39H2.
- 0.045537 prot_Q96L73 [extracellular] + pmet_HMR_6976 [cytosol] => N6,N6-dimethyl-L-lysine [cytosol] + SAH [cytosol]. (No18), encoded by NSD1.
- 2.2011e-08 prot_Q53H47 [extracellular] + pmet_HMR_6976 [cytosol] => N6,N6-dimethyl-L-lysine [cytosol] + SAH [cytosol]. (No19), encoded by SETMAR.
- 3.1566e-06 prot_Q9H9B1 [extracellular] + pmet_HMR_6976 [cytosol] => N6,N6-dimethyl-L-lysine [cytosol] + SAH [cytosol]. (No20), encoded by EHMT1.
- 0.045537 prot_Q9BYW2 [extracellular] + pmet_HMR_6976 [cytosol] => N6,N6-dimethyl-L-lysine [cytosol] + SAH [cytosol]. (No21), encoded by SETD2.
- 3.1566e-06 prot_Q9NQR1 [extracellular] + pmet_HMR_6976 [cytosol] => N6,N6-dimethyl-L-lysine [cytosol] + SAH [cytosol]. (No22), encoded by KMT5A.
- 0.045537 prot_Q9H7B4 [extracellular] + pmet_HMR_6976 [cytosol] => N6,N6-dimethyl-L-lysine [cytosol] + SAH [cytosol]. (No23), encoded by SMYD3.
- 3.1566e-06 prot_Q96KQ7 [extracellular] + pmet_HMR_6976 [cytosol] => N6,N6-dimethyl-L-lysine [cytosol] + SAH [cytosol]. (No24), encoded by EHMT2.
- pmet_HMR_6975 [cytosol] + 0.045537 prot_Q8NEZ4 [extracellular] + 0.045537 prot_O14686 [extracellular] => N6-methyl-L-lysine [cytosol] + SAH [cytosol]. (No2), encoded by KMT2C and KMT2D.
- pmet_HMR_6975 [cytosol] + 0.045537 prot_Q8IZD2 [extracellular] => N6-methyl-L-lysine [cytosol] + SAH [cytosol]. (No3), encoded by KMT2E.
- pmet_HMR_6975 [cytosol] + 0.045537 prot_O15047 [extracellular] => N6-methyl-L-lysine [cytosol] + SAH [cytosol]. (No4), encoded by SETD1A.
- pmet_HMR_6975 [cytosol] + 0.045537 prot_O43463 [extracellular] => N6-methyl-L-lysine [cytosol] + SAH [cytosol]. (No5), encoded by SUV39H1.
- pmet_HMR_6975 [cytosol] + 0.045537 prot_Q8TEK3 [extracellular] => N6-methyl-L-lysine [cytosol] + SAH [cytosol]. (No6), encoded by DOT1L.
- pmet_HMR_6975 [cytosol] + 0.045537 prot_O96028 [extracellular] => N6-methyl-L-lysine [cytosol] + SAH [cytosol]. (No7), encoded by NSD2.
- pmet_HMR_6975 [cytosol] + 0.045537 prot_Q4FZB7 [extracellular] => N6-methyl-L-lysine [cytosol] + SAH [cytosol]. (No8), encoded by KMT5B.
- pmet_HMR_6975 [cytosol] + 0.045537 prot_Q9NR48 [extracellular] => N6-methyl-L-lysine [cytosol] + SAH [cytosol]. (No9), encoded by ASH1L.
- pmet_HMR_6975 [cytosol] + 0.045537 prot_Q03164 [extracellular] => N6-methyl-L-lysine [cytosol] + SAH [cytosol]. (No10), encoded by KMT2A.
- pmet_HMR_6975 [cytosol] + 0.045537 prot_Q86Y97 [extracellular] => N6-methyl-L-lysine [cytosol] + SAH [cytosol]. (No11), encoded by KMT5C.
- pmet_HMR_6975 [cytosol] + 0.045537 prot_Q96T68 [extracellular] => N6-methyl-L-lysine [cytosol] + SAH [cytosol]. (No12), encoded by SETDB2.
- pmet_HMR_6975 [cytosol] + 0.045537 prot_Q9UPS6 [extracellular] => N6-methyl-L-lysine [cytosol] + SAH [cytosol]. (No13), encoded by SETD1B.
- pmet_HMR_6975 [cytosol] + 0.045537 prot_Q15047 [extracellular] => N6-methyl-L-lysine [cytosol] + SAH [cytosol]. (No14), encoded by SETDB1.
- pmet_HMR_6975 [cytosol] + 0.045537 prot_Q8WTS6 [extracellular] => N6-methyl-L-lysine [cytosol] + SAH [cytosol]. (No15), encoded by ENSG00000145391.
- pmet_HMR_6975 [cytosol] + 0.045537 prot_Q9BZ95 [extracellular] => N6-methyl-L-lysine [cytosol] + SAH [cytosol]. (No16), encoded by NSD3.
- pmet_HMR_6975 [cytosol] + 0.045537 prot_Q9H5I1 [extracellular] => N6-methyl-L-lysine [cytosol] + SAH [cytosol]. (No17), encoded by SUV39H2.
- pmet_HMR_6975 [cytosol] + 0.045537 prot_Q96L73 [extracellular] => N6-methyl-L-lysine [cytosol] + SAH [cytosol]. (No18), encoded by NSD1.
- pmet_HMR_6975 [cytosol] + 2.2011e-08 prot_Q53H47 [extracellular] => N6-methyl-L-lysine [cytosol] + SAH [cytosol]. (No19), encoded by SETMAR.
- pmet_HMR_6975 [cytosol] + 3.1566e-06 prot_Q9H9B1 [extracellular] => N6-methyl-L-lysine [cytosol] + SAH [cytosol]. (No20), encoded by EHMT1.
- pmet_HMR_6975 [cytosol] + 0.045537 prot_Q9BYW2 [extracellular] => N6-methyl-L-lysine [cytosol] + SAH [cytosol]. (No21), encoded by SETD2.
- pmet_HMR_6975 [cytosol] + 3.1566e-06 prot_Q9NQR1 [extracellular] => N6-methyl-L-lysine [cytosol] + SAH [cytosol]. (No22), encoded by KMT5A.
- pmet_HMR_6975 [cytosol] + 0.045537 prot_Q9H7B4 [extracellular] => N6-methyl-L-lysine [cytosol] + SAH [cytosol]. (No23), encoded by SMYD3.
- pmet_HMR_6975 [cytosol] + 3.1566e-06 prot_Q96KQ7 [extracellular] => N6-methyl-L-lysine [cytosol] + SAH [cytosol]. (No24), encoded by EHMT2.
- L-lysine + AKG + 2 H+ + O2 => pmet_HMR_6983 in the cytosol. (arm), encoded by PLOD1 or PLOD3 or PLOD2 or CERCAM.
- pmet_HMR_6983 [cytosol] + 0.00010684 prot_Q02809 [extracellular] => CO2 [cytosol] + H2O [cytosol] + procollagen-5-hydroxy-L-lysine [cytosol] + succinate [cytosol]. (No1), encoded by PLOD1.
- procollagen-5-hydroxy-L-lysine + UDP-galactose => pmet_HMR_6984 in the cytosol. (arm), encoded by PLOD3 or COLGALT1.
- 0.00010684 prot_O60568 [extracellular] + pmet_HMR_6984 [cytosol] => 5-(D-galactosyloxy)-L-lysine-procollagen [cytosol] + H+ [cytosol] + UDP [cytosol]. (No1), encoded by PLOD3.
- 5-(D-galactosyloxy)-L-lysine-procollagen [cytosol] + UDP-glucose [cytosol] + 0.00010684 prot_O60568 [extracellular] => 1,2-D-glucosyl-5-D-(galactosyloxy)-L-lysine-procollagen [cytosol] + H+ [cytosol] + UDP [cytosol]. (No1), encoded by PLOD3.
- pmet_HMR_6984 [cytosol] + 0.0025195 prot_Q8NBJ5 [extracellular] => 5-(D-galactosyloxy)-L-lysine-procollagen [cytosol] + H+ [cytosol] + UDP [cytosol]. (No2), encoded by COLGALT1.
- pmet_HMR_6983 [cytosol] + 0.00010684 prot_O60568 [extracellular] => CO2 [cytosol] + H2O [cytosol] + procollagen-5-hydroxy-L-lysine [cytosol] + succinate [cytosol]. (No2), encoded by PLOD3.
- pmet_HMR_6983 [cytosol] + 0.00010684 prot_O00469 [extracellular] => CO2 [cytosol] + H2O [cytosol] + procollagen-5-hydroxy-L-lysine [cytosol] + succinate [cytosol]. (No3), encoded by PLOD2.
- pmet_HMR_6983 [cytosol] + 0.00010684 prot_Q5T4B2 [extracellular] => CO2 [cytosol] + H2O [cytosol] + procollagen-5-hydroxy-L-lysine [cytosol] + succinate [cytosol]. (No4), encoded by CERCAM.
- L-lysine + SAM => pmet_HMR_8025 in the nucleus. (arm), encoded by (KMT2C and KMT2B) or (KMT2C and KMT2D) or KMT2E or SETD1A or SUV39H1 or DOT1L or EZH2 or EZH1 or NSD2 or KMT5B or ASH1L or KMT2A or KMT5C or SETDB2 or SETD1B or SETDB1 or ENSG00000145391 or NSD3 or SUV39H2 or NSD1 or SETMAR or EHMT1 or SETD2 or KMT5A or EHMT2.
- 0.045537 prot_Q8NEZ4 [extracellular] + 0.045537 prot_Q9UMN6 [extracellular] + pmet_HMR_8025 [nucleus] => histone-N6-methyl-L-lysine [nucleus] + SAH [nucleus]. (No1), encoded by KMT2C and KMT2B.
- histone-N6-methyl-L-lysine + SAM => pmet_HMR_8026 in the nucleus. (arm), encoded by (KMT2C and KMT2B) or (KMT2C and KMT2D) or KMT2E or SETD1A or SUV39H1 or DOT1L or EZH2 or EZH1 or NSD2 or KMT5B or ASH1L or KMT2A or KMT5C or SETDB2 or SETD1B or SETDB1 or ENSG00000145391 or NSD3 or SUV39H2 or NSD1 or SETMAR or EHMT1 or SETD2 or KMT5A or EHMT2.
- 0.045537 prot_Q8NEZ4 [extracellular] + 0.045537 prot_Q9UMN6 [extracellular] + pmet_HMR_8026 [nucleus] => N6,N6-dimethyl-L-lysine [nucleus] + SAH [nucleus]. (No1), encoded by KMT2C and KMT2B.
- N6,N6-dimethyl-L-lysine + SAM => pmet_HMR_8027 in the nucleus. (arm), encoded by (KMT2C and KMT2B) or (KMT2C and KMT2D) or KMT2E or SETD1A or SUV39H1 or DOT1L or EZH2 or EZH1 or NSD2 or KMT5B or ASH1L or KMT2A or KMT5C or SETDB2 or SETD1B or SETDB1 or ENSG00000145391 or NSD3 or SUV39H2 or NSD1 or SETMAR or EHMT1 or SETD2 or KMT5A or EHMT2.
- 0.045537 prot_Q8NEZ4 [extracellular] + 0.045537 prot_Q9UMN6 [extracellular] + pmet_HMR_8027 [nucleus] => N6,N6,N6-trimethyl-L-lysine [nucleus] + SAH [nucleus]. (No1), encoded by KMT2C and KMT2B.
- 0.045537 prot_Q8NEZ4 [extracellular] + 0.045537 prot_O14686 [extracellular] + pmet_HMR_8027 [nucleus] => N6,N6,N6-trimethyl-L-lysine [nucleus] + SAH [nucleus]. (No2), encoded by KMT2C and KMT2D.
- 0.045537 prot_Q8IZD2 [extracellular] + pmet_HMR_8027 [nucleus] => N6,N6,N6-trimethyl-L-lysine [nucleus] + SAH [nucleus]. (No3), encoded by KMT2E.
- 0.045537 prot_O15047 [extracellular] + pmet_HMR_8027 [nucleus] => N6,N6,N6-trimethyl-L-lysine [nucleus] + SAH [nucleus]. (No4), encoded by SETD1A.
- 0.045537 prot_O43463 [extracellular] + pmet_HMR_8027 [nucleus] => N6,N6,N6-trimethyl-L-lysine [nucleus] + SAH [nucleus]. (No5), encoded by SUV39H1.
- 0.045537 prot_Q8TEK3 [extracellular] + pmet_HMR_8027 [nucleus] => N6,N6,N6-trimethyl-L-lysine [nucleus] + SAH [nucleus]. (No6), encoded by DOT1L.
- 0.045537 prot_Q15910 [extracellular] + pmet_HMR_8027 [nucleus] => N6,N6,N6-trimethyl-L-lysine [nucleus] + SAH [nucleus]. (No7), encoded by EZH2.
- 0.045537 prot_Q92800 [extracellular] + pmet_HMR_8027 [nucleus] => N6,N6,N6-trimethyl-L-lysine [nucleus] + SAH [nucleus]. (No8), encoded by EZH1.
- 0.045537 prot_O96028 [extracellular] + pmet_HMR_8027 [nucleus] => N6,N6,N6-trimethyl-L-lysine [nucleus] + SAH [nucleus]. (No9), encoded by NSD2.
- 0.045537 prot_Q4FZB7 [extracellular] + pmet_HMR_8027 [nucleus] => N6,N6,N6-trimethyl-L-lysine [nucleus] + SAH [nucleus]. (No10), encoded by KMT5B.
- 0.045537 prot_Q9NR48 [extracellular] + pmet_HMR_8027 [nucleus] => N6,N6,N6-trimethyl-L-lysine [nucleus] + SAH [nucleus]. (No11), encoded by ASH1L.
- 0.045537 prot_Q03164 [extracellular] + pmet_HMR_8027 [nucleus] => N6,N6,N6-trimethyl-L-lysine [nucleus] + SAH [nucleus]. (No12), encoded by KMT2A.
- 0.045537 prot_Q86Y97 [extracellular] + pmet_HMR_8027 [nucleus] => N6,N6,N6-trimethyl-L-lysine [nucleus] + SAH [nucleus]. (No13), encoded by KMT5C.
- 0.045537 prot_Q96T68 [extracellular] + pmet_HMR_8027 [nucleus] => N6,N6,N6-trimethyl-L-lysine [nucleus] + SAH [nucleus]. (No14), encoded by SETDB2.
- 0.045537 prot_Q9UPS6 [extracellular] + pmet_HMR_8027 [nucleus] => N6,N6,N6-trimethyl-L-lysine [nucleus] + SAH [nucleus]. (No15), encoded by SETD1B.
- 0.045537 prot_Q15047 [extracellular] + pmet_HMR_8027 [nucleus] => N6,N6,N6-trimethyl-L-lysine [nucleus] + SAH [nucleus]. (No16), encoded by SETDB1.
- 0.045537 prot_Q8WTS6 [extracellular] + pmet_HMR_8027 [nucleus] => N6,N6,N6-trimethyl-L-lysine [nucleus] + SAH [nucleus]. (No17), encoded by ENSG00000145391.
- 0.045537 prot_Q9BZ95 [extracellular] + pmet_HMR_8027 [nucleus] => N6,N6,N6-trimethyl-L-lysine [nucleus] + SAH [nucleus]. (No18), encoded by NSD3.
- 0.045537 prot_Q9H5I1 [extracellular] + pmet_HMR_8027 [nucleus] => N6,N6,N6-trimethyl-L-lysine [nucleus] + SAH [nucleus]. (No19), encoded by SUV39H2.
- 0.045537 prot_Q96L73 [extracellular] + pmet_HMR_8027 [nucleus] => N6,N6,N6-trimethyl-L-lysine [nucleus] + SAH [nucleus]. (No20), encoded by NSD1.
- 2.2011e-08 prot_Q53H47 [extracellular] + pmet_HMR_8027 [nucleus] => N6,N6,N6-trimethyl-L-lysine [nucleus] + SAH [nucleus]. (No21), encoded by SETMAR.
- 3.1566e-06 prot_Q9H9B1 [extracellular] + pmet_HMR_8027 [nucleus] => N6,N6,N6-trimethyl-L-lysine [nucleus] + SAH [nucleus]. (No22), encoded by EHMT1.
- 0.045537 prot_Q9BYW2 [extracellular] + pmet_HMR_8027 [nucleus] => N6,N6,N6-trimethyl-L-lysine [nucleus] + SAH [nucleus]. (No23), encoded by SETD2.
- 3.1566e-06 prot_Q9NQR1 [extracellular] + pmet_HMR_8027 [nucleus] => N6,N6,N6-trimethyl-L-lysine [nucleus] + SAH [nucleus]. (No24), encoded by KMT5A.
- 3.1566e-06 prot_Q96KQ7 [extracellular] + pmet_HMR_8027 [nucleus] => N6,N6,N6-trimethyl-L-lysine [nucleus] + SAH [nucleus]. (No25), encoded by EHMT2.
- 0.045537 prot_Q8NEZ4 [extracellular] + 0.045537 prot_O14686 [extracellular] + pmet_HMR_8026 [nucleus] => N6,N6-dimethyl-L-lysine [nucleus] + SAH [nucleus]. (No2), encoded by KMT2C and KMT2D.
- 0.045537 prot_Q8IZD2 [extracellular] + pmet_HMR_8026 [nucleus] => N6,N6-dimethyl-L-lysine [nucleus] + SAH [nucleus]. (No3), encoded by KMT2E.
- 0.045537 prot_O15047 [extracellular] + pmet_HMR_8026 [nucleus] => N6,N6-dimethyl-L-lysine [nucleus] + SAH [nucleus]. (No4), encoded by SETD1A.
- 0.045537 prot_O43463 [extracellular] + pmet_HMR_8026 [nucleus] => N6,N6-dimethyl-L-lysine [nucleus] + SAH [nucleus]. (No5), encoded by SUV39H1.
- 0.045537 prot_Q8TEK3 [extracellular] + pmet_HMR_8026 [nucleus] => N6,N6-dimethyl-L-lysine [nucleus] + SAH [nucleus]. (No6), encoded by DOT1L.
- 0.045537 prot_Q15910 [extracellular] + pmet_HMR_8026 [nucleus] => N6,N6-dimethyl-L-lysine [nucleus] + SAH [nucleus]. (No7), encoded by EZH2.
- 0.045537 prot_Q92800 [extracellular] + pmet_HMR_8026 [nucleus] => N6,N6-dimethyl-L-lysine [nucleus] + SAH [nucleus]. (No8), encoded by EZH1.
- 0.045537 prot_O96028 [extracellular] + pmet_HMR_8026 [nucleus] => N6,N6-dimethyl-L-lysine [nucleus] + SAH [nucleus]. (No9), encoded by NSD2.
- 0.045537 prot_Q4FZB7 [extracellular] + pmet_HMR_8026 [nucleus] => N6,N6-dimethyl-L-lysine [nucleus] + SAH [nucleus]. (No10), encoded by KMT5B.
- 0.045537 prot_Q9NR48 [extracellular] + pmet_HMR_8026 [nucleus] => N6,N6-dimethyl-L-lysine [nucleus] + SAH [nucleus]. (No11), encoded by ASH1L.
- 0.045537 prot_Q03164 [extracellular] + pmet_HMR_8026 [nucleus] => N6,N6-dimethyl-L-lysine [nucleus] + SAH [nucleus]. (No12), encoded by KMT2A.
- 0.045537 prot_Q86Y97 [extracellular] + pmet_HMR_8026 [nucleus] => N6,N6-dimethyl-L-lysine [nucleus] + SAH [nucleus]. (No13), encoded by KMT5C.
- 0.045537 prot_Q96T68 [extracellular] + pmet_HMR_8026 [nucleus] => N6,N6-dimethyl-L-lysine [nucleus] + SAH [nucleus]. (No14), encoded by SETDB2.
- 0.045537 prot_Q9UPS6 [extracellular] + pmet_HMR_8026 [nucleus] => N6,N6-dimethyl-L-lysine [nucleus] + SAH [nucleus]. (No15), encoded by SETD1B.
- 0.045537 prot_Q15047 [extracellular] + pmet_HMR_8026 [nucleus] => N6,N6-dimethyl-L-lysine [nucleus] + SAH [nucleus]. (No16), encoded by SETDB1.
- 0.045537 prot_Q8WTS6 [extracellular] + pmet_HMR_8026 [nucleus] => N6,N6-dimethyl-L-lysine [nucleus] + SAH [nucleus]. (No17), encoded by ENSG00000145391.
- 0.045537 prot_Q9BZ95 [extracellular] + pmet_HMR_8026 [nucleus] => N6,N6-dimethyl-L-lysine [nucleus] + SAH [nucleus]. (No18), encoded by NSD3.
- 0.045537 prot_Q9H5I1 [extracellular] + pmet_HMR_8026 [nucleus] => N6,N6-dimethyl-L-lysine [nucleus] + SAH [nucleus]. (No19), encoded by SUV39H2.
- 0.045537 prot_Q96L73 [extracellular] + pmet_HMR_8026 [nucleus] => N6,N6-dimethyl-L-lysine [nucleus] + SAH [nucleus]. (No20), encoded by NSD1.
- 2.2011e-08 prot_Q53H47 [extracellular] + pmet_HMR_8026 [nucleus] => N6,N6-dimethyl-L-lysine [nucleus] + SAH [nucleus]. (No21), encoded by SETMAR.
- 3.1566e-06 prot_Q9H9B1 [extracellular] + pmet_HMR_8026 [nucleus] => N6,N6-dimethyl-L-lysine [nucleus] + SAH [nucleus]. (No22), encoded by EHMT1.
- 0.045537 prot_Q9BYW2 [extracellular] + pmet_HMR_8026 [nucleus] => N6,N6-dimethyl-L-lysine [nucleus] + SAH [nucleus]. (No23), encoded by SETD2.
- 3.1566e-06 prot_Q9NQR1 [extracellular] + pmet_HMR_8026 [nucleus] => N6,N6-dimethyl-L-lysine [nucleus] + SAH [nucleus]. (No24), encoded by KMT5A.
- 3.1566e-06 prot_Q96KQ7 [extracellular] + pmet_HMR_8026 [nucleus] => N6,N6-dimethyl-L-lysine [nucleus] + SAH [nucleus]. (No25), encoded by EHMT2.
- 0.045537 prot_Q8NEZ4 [extracellular] + 0.045537 prot_O14686 [extracellular] + pmet_HMR_8025 [nucleus] => histone-N6-methyl-L-lysine [nucleus] + SAH [nucleus]. (No2), encoded by KMT2C and KMT2D.
- 0.045537 prot_Q8IZD2 [extracellular] + pmet_HMR_8025 [nucleus] => histone-N6-methyl-L-lysine [nucleus] + SAH [nucleus]. (No3), encoded by KMT2E.
- 0.045537 prot_O15047 [extracellular] + pmet_HMR_8025 [nucleus] => histone-N6-methyl-L-lysine [nucleus] + SAH [nucleus]. (No4), encoded by SETD1A.
- 0.045537 prot_O43463 [extracellular] + pmet_HMR_8025 [nucleus] => histone-N6-methyl-L-lysine [nucleus] + SAH [nucleus]. (No5), encoded by SUV39H1.
- 0.045537 prot_Q8TEK3 [extracellular] + pmet_HMR_8025 [nucleus] => histone-N6-methyl-L-lysine [nucleus] + SAH [nucleus]. (No6), encoded by DOT1L.
- pmet_HMR_8025 [nucleus] + 0.045537 prot_Q15910 [extracellular] => histone-N6-methyl-L-lysine [nucleus] + SAH [nucleus]. (No7), encoded by EZH2.
- pmet_HMR_8025 [nucleus] + 0.045537 prot_Q92800 [extracellular] => histone-N6-methyl-L-lysine [nucleus] + SAH [nucleus]. (No8), encoded by EZH1.
- 0.045537 prot_O96028 [extracellular] + pmet_HMR_8025 [nucleus] => histone-N6-methyl-L-lysine [nucleus] + SAH [nucleus]. (No9), encoded by NSD2.
- 0.045537 prot_Q4FZB7 [extracellular] + pmet_HMR_8025 [nucleus] => histone-N6-methyl-L-lysine [nucleus] + SAH [nucleus]. (No10), encoded by KMT5B.
- 0.045537 prot_Q9NR48 [extracellular] + pmet_HMR_8025 [nucleus] => histone-N6-methyl-L-lysine [nucleus] + SAH [nucleus]. (No11), encoded by ASH1L.
- 0.045537 prot_Q03164 [extracellular] + pmet_HMR_8025 [nucleus] => histone-N6-methyl-L-lysine [nucleus] + SAH [nucleus]. (No12), encoded by KMT2A.
- 0.045537 prot_Q86Y97 [extracellular] + pmet_HMR_8025 [nucleus] => histone-N6-methyl-L-lysine [nucleus] + SAH [nucleus]. (No13), encoded by KMT5C.
- 0.045537 prot_Q96T68 [extracellular] + pmet_HMR_8025 [nucleus] => histone-N6-methyl-L-lysine [nucleus] + SAH [nucleus]. (No14), encoded by SETDB2.
- 0.045537 prot_Q9UPS6 [extracellular] + pmet_HMR_8025 [nucleus] => histone-N6-methyl-L-lysine [nucleus] + SAH [nucleus]. (No15), encoded by SETD1B.
- 0.045537 prot_Q15047 [extracellular] + pmet_HMR_8025 [nucleus] => histone-N6-methyl-L-lysine [nucleus] + SAH [nucleus]. (No16), encoded by SETDB1.
- 0.045537 prot_Q8WTS6 [extracellular] + pmet_HMR_8025 [nucleus] => histone-N6-methyl-L-lysine [nucleus] + SAH [nucleus]. (No17), encoded by ENSG00000145391.
- 0.045537 prot_Q9BZ95 [extracellular] + pmet_HMR_8025 [nucleus] => histone-N6-methyl-L-lysine [nucleus] + SAH [nucleus]. (No18), encoded by NSD3.
- 0.045537 prot_Q9H5I1 [extracellular] + pmet_HMR_8025 [nucleus] => histone-N6-methyl-L-lysine [nucleus] + SAH [nucleus]. (No19), encoded by SUV39H2.
- 0.045537 prot_Q96L73 [extracellular] + pmet_HMR_8025 [nucleus] => histone-N6-methyl-L-lysine [nucleus] + SAH [nucleus]. (No20), encoded by NSD1.
- 2.2011e-08 prot_Q53H47 [extracellular] + pmet_HMR_8025 [nucleus] => histone-N6-methyl-L-lysine [nucleus] + SAH [nucleus]. (No21), encoded by SETMAR.
- 3.1566e-06 prot_Q9H9B1 [extracellular] + pmet_HMR_8025 [nucleus] => histone-N6-methyl-L-lysine [nucleus] + SAH [nucleus]. (No22), encoded by EHMT1.
- 0.045537 prot_Q9BYW2 [extracellular] + pmet_HMR_8025 [nucleus] => histone-N6-methyl-L-lysine [nucleus] + SAH [nucleus]. (No23), encoded by SETD2.
- 3.1566e-06 prot_Q9NQR1 [extracellular] + pmet_HMR_8025 [nucleus] => histone-N6-methyl-L-lysine [nucleus] + SAH [nucleus]. (No24), encoded by KMT5A.
- 3.1566e-06 prot_Q96KQ7 [extracellular] + pmet_HMR_8025 [nucleus] => histone-N6-methyl-L-lysine [nucleus] + SAH [nucleus]. (No25), encoded by EHMT2.
- N6,N6,N6-trimethyl-L-lysine [endoplasmic reticulum] + H2O [endoplasmic reticulum] + 6.6454e-07 prot_P61009 [extracellular] + 6.6454e-07 prot_P67812 [extracellular] + 6.6454e-07 prot_Q15005 [extracellular] + 6.6454e-07 prot_Q9BY50 [extracellular] + 6.6454e-07 prot_Q9Y6A9 [extracellular] => H+ [endoplasmic reticulum] + N6,N6,N6-trimethyl-L-lysine [endoplasmic reticulum] + peptide sans lysine [endoplasmic reticulum]. (No1), encoded by SPCS1 and SPCS2 and SPCS3 and SEC11A and SEC11C.
- 2-oxoadipate [mitochondria] + CoA [mitochondria] + NAD+ [mitochondria] + 4.8393e-07 prot_P09622 [extracellular] + 4.8393e-07 prot_P36957 [extracellular] + 4.8393e-07 prot_Q02218 [extracellular] => CO2 [mitochondria] + glutaryl-CoA [mitochondria] + NADH [mitochondria]. (No1), encoded by DLD and DLST and OGDH.
- AKG [mitochondria] + H+ [mitochondria] + lysine [mitochondria] + NADPH [mitochondria] + 0.0073877 prot_Q9UDR5 [extracellular] => H2O [mitochondria] + NADP+ [mitochondria] + saccharopine [mitochondria]. (No1), encoded by AASS.
- H2O + NAD+ + saccharopine => pmet_HMR_4667 in the mitochondria. (arm), encoded by AASS or SCCPDH.
- 0.0073877 prot_Q9UDR5 [extracellular] + pmet_HMR_4667 [mitochondria] => 2-aminoadipate 6-semialdehyde [mitochondria] + glutamate [mitochondria] + H+ [mitochondria] + NADH [mitochondria]. (No1), encoded by AASS.
- 2-aminoadipate 6-semialdehyde [mitochondria] + H2O [mitochondria] + NAD+ [mitochondria] + 7.9365e-05 prot_P49419 [extracellular] => 2 H+ [mitochondria] + L-2-aminoadipate [mitochondria] + NADH [mitochondria]. (No1), encoded by ALDH7A1.
- AKG [mitochondria] + L-2-aminoadipate [mitochondria] + 6.3131e-07 prot_Q8N5Z0 [extracellular] => 2-oxoadipate [mitochondria] + glutamate [mitochondria]. (reversible) (No1), encoded by AADAT.
- 2-oxoadipate [mitochondria] + glutamate [mitochondria] + 5.7392e-05 prot_Q8N5Z0 [extracellular] => AKG [mitochondria] + L-2-aminoadipate [mitochondria]. (No1), encoded by AADAT.
- 2-oxoadipate + H+ + lipoamide => pmet_HMR_4599 in the mitochondria. (arm), encoded by OGDH or DHTKD1 or OGDHL.
- 0.00020281 prot_Q02218 [extracellular] + pmet_HMR_4599 [mitochondria] => CO2 [mitochondria] + S-glutaryldihydrolipoamide [mitochondria]. (No1), encoded by OGDH.
- CoA [mitochondria] + S-glutaryldihydrolipoamide [mitochondria] + 9.4162e-06 prot_P36957 [extracellular] => dihydrolipoamide [mitochondria] + glutaryl-CoA [mitochondria]. (No1), encoded by DLST.
- pmet_HMR_4599 [mitochondria] + 0.00020281 prot_Q96HY7 [extracellular] => CO2 [mitochondria] + S-glutaryldihydrolipoamide [mitochondria]. (No2), encoded by DHTKD1.
- pmet_HMR_4599 [mitochondria] + 3.9739e-06 prot_Q9ULD0 [extracellular] => CO2 [mitochondria] + S-glutaryldihydrolipoamide [mitochondria]. (No3), encoded by OGDHL.
- pmet_HMR_4667 [mitochondria] + 1.5288e-07 prot_Q8NBX0 [extracellular] => 2-aminoadipate 6-semialdehyde [mitochondria] + glutamate [mitochondria] + H+ [mitochondria] + NADH [mitochondria]. (No2), encoded by SCCPDH.
- H2O [mitochondria] + NADP+ [mitochondria] + saccharopine [mitochondria] + 0.0073877 prot_Q9UDR5 [extracellular] => 2-aminoadipate 6-semialdehyde [mitochondria] + glutamate [mitochondria] + H+ [mitochondria] + NADPH [mitochondria]. (No1), encoded by AASS.
- 2-oxoadipate [cytosol] + glutamate [cytosol] + 5.7392e-05 prot_Q8N5Z0 [extracellular] => AKG [cytosol] + L-2-aminoadipate [cytosol]. (No1), encoded by AADAT.
- AKG [cytosol] + L-2-aminoadipate [cytosol] + 6.3131e-07 prot_Q8N5Z0 [extracellular] => 2-oxoadipate [cytosol] + glutamate [cytosol]. (reversible) (No1), encoded by AADAT.
- 2-aminoadipate 6-semialdehyde [cytosol] + H2O [cytosol] + NAD+ [cytosol] + 7.9365e-05 prot_P49419 [extracellular] => 2 H+ [cytosol] + L-2-aminoadipate [cytosol] + NADH [cytosol]. (No1), encoded by ALDH7A1.
- 1-piperideine-6-carboxylate [cytosol] + H+ [cytosol] + H2O [cytosol] + 2.0129e-05 prot_Q6UVY6 [extracellular] => 2-aminoadipate 6-semialdehyde [cytosol]. (No1), encoded by MOXD1.
- 2-aminoadipate 6-semialdehyde [cytosol] + 2.0129e-05 prot_Q6UVY6 [extracellular] => 1-piperideine-6-carboxylate [cytosol] + H+ [cytosol] + H2O [cytosol]. (reversible) (No1), encoded by MOXD1.

Genes: DLD, DLST, OGDH, AASS, AADAT, DHTKD1, OGDHL, SCCPDH, ALDH7A1, MOXD1, KMT2C, KMT2B, KMT2D, KMT2E, SETD1A, SUV39H1, DOT1L, NSD2, KMT5B, ASH1L, KMT2A, KMT5C, SETDB2, SETD1B, SETDB1, ENSG00000145391, NSD3, SUV39H2, NSD1, SETMAR, EHMT1, SETD2, KMT5A, SMYD3, EHMT2, SPCS1, SPCS2, SPCS3, SEC11A, SEC11C, TMLHE, SHMT2, ALDH9A1, BBOX1, PLOD1, PLOD3, PLOD2, CERCAM, COLGALT1, EZH2, EZH1